Fatty acid synthesis in Escherichia coli BCE001 MS16
Subsystem of AGORA2 Escherichia coli BCE001 MS16, a genome-scale metabolic model of Escherichia coli BCE001 MS16, version 2.01. It holds 133 reactions and 13 genes.

- 10-methyl-trans-undec-2-enoyl-ACP + proton + Nicotinamide adenine dinucleotide - reduced => 10-methyl-undecanoyl-ACP + Nicotinamide adenine dinucleotide in the cytosol. 10-methyl-trans-undec-2-enoyl-ACPNAD+ oxidoreductase (A-specific) (EC 1.3.1.9), encoded by ECBCE001MS16_RS06750.
- 10-methyl-undecanoyl-ACP + proton + Malonyl-[acyl-carrier protein] => 12-methyl-3-oxo-tridecanoyl-ACP + acyl carrier protein + Carbon dioxide in the cytosol. 10-methyl-undecanoyl-ACPmalonyl-[acyl-carrier-protein] C-acyltransferase (decarboxylating) (EC 2.3.1.41), encoded by ECBCE001MS16_RS05535 and ECBCE001MS16_RS05515.
- 12-methyl-3-oxo-tridecanoyl-ACP + proton + Nicotinamide adenine dinucleotide phosphate - reduced <=> 12-methyl-3-hydroxy-tridecanoyl-ACP + Nicotinamide adenine dinucleotide phosphate in the cytosol. 12-methyl-3-oxo-tridecanoyl-ACPNADP+ oxidoreductase (EC 1.1.1.100), encoded by ECBCE001MS16_RS05525 or ECBCE001MS16_RS23290.
- acyl carrier protein + Carbon dioxide + Water + Myristoyl-ACP (n-C14:0ACP) + 2 Nicotinamide adenine dinucleotide phosphate => Dodecanoyl-ACP (n-C12:0ACP) + 3 proton + Malonyl-[acyl-carrier protein] + 2 Nicotinamide adenine dinucleotide phosphate - reduced in the cytosol. Fatty-acyl-ACP synthase (n-C14:0ACP), reversed, no gene assigned.
- Dodecanoyl-ACP (n-C12:0ACP) + proton + Malonyl-[acyl-carrier protein] => 3-Oxotetradecanoyl-[acyl-carrier protein] + acyl carrier protein + Carbon dioxide in the cytosol. 3-oxoacyl-[acyl-carrier-protein] synthase (n-C14:0) (EC 2.3.1.41), encoded by (ECBCE001MS16_RS05515 and ECBCE001MS16_RS05535) or ECBCE001MS16_RS12205.
- 3-Oxotetradecanoyl-[acyl-carrier protein] + proton + Nicotinamide adenine dinucleotide phosphate - reduced <=> (R)-3-Hydroxytetradecanoyl-[acyl-carrier protein] + Nicotinamide adenine dinucleotide phosphate in the cytosol. 3-oxoacyl-[acyl-carrier-protein] reductase (n-C14:0) (EC 1.1.1.100), encoded by ECBCE001MS16_RS23290 or ECBCE001MS16_RS05525.
- (R)-3-Hydroxytetradecanoyl-[acyl-carrier protein] => Water + trans-Tetradec-2-enoyl-[acyl-carrier protein] in the cytosol. 3-hydroxyacyl-[acyl-carrier-protein] dehydratase (n-C14:0) (EC 4.2.1.59), no gene assigned.
- proton + Nicotinamide adenine dinucleotide - reduced + trans-Tetradec-2-enoyl-[acyl-carrier protein] => Myristoyl-ACP (n-C14:0ACP) + Nicotinamide adenine dinucleotide in the cytosol. enoyl-[acyl-carrier-protein] reductase (NADH) (n-C14:0) (EC 1.3.1.9), encoded by ECBCE001MS16_RS06750.
- proton + Malonyl-[acyl-carrier protein] + Myristoyl-ACP (n-C14:0ACP) => 3-Oxohexadecanoyl-[acyl-carrier protein] + acyl carrier protein + Carbon dioxide in the cytosol. 3-oxoacyl-[acyl-carrier-protein] synthase (n-C16:0) (EC 2.3.1.41), encoded by (ECBCE001MS16_RS05535 and ECBCE001MS16_RS05515) or ECBCE001MS16_RS12205.
- 3-Oxohexadecanoyl-[acyl-carrier protein] + proton + Nicotinamide adenine dinucleotide phosphate - reduced <=> R-3-hydroxypalmitoyl-[acyl-carrier protein] + Nicotinamide adenine dinucleotide phosphate in the cytosol. 3-oxoacyl-[acyl-carrier-protein] reductase (n-C16:0) (EC 1.1.1.100), encoded by ECBCE001MS16_RS05525 or ECBCE001MS16_RS23290.
- R-3-hydroxypalmitoyl-[acyl-carrier protein] => Water + trans-Hexadec-2-enoyl-[acyl-carrier protein] in the cytosol. 3-hydroxyacyl-[acyl-carrier-protein] dehydratase (n-C16:0) (EC 4.2.1.59), no gene assigned.
- proton + Nicotinamide adenine dinucleotide - reduced + trans-Hexadec-2-enoyl-[acyl-carrier protein] => Nicotinamide adenine dinucleotide + Palmitoyl-ACP (n-C16:0ACP) in the cytosol. enoyl-[acyl-carrier-protein] reductase (NADH) (n-C16:0) (EC 1.3.1.9), encoded by ECBCE001MS16_RS06750.
- proton + Malonyl-[acyl-carrier protein] + Palmitoyl-ACP (n-C16:0ACP) => 3-Oxooctadecanoyl-[acyl-carrier protein] + acyl carrier protein + Carbon dioxide in the cytosol. 3-oxoacyl-[acyl-carrier-protein] synthase (n-C18:0) (EC 2.3.1.41), encoded by ECBCE001MS16_RS05515 and ECBCE001MS16_RS05535.
- 3-Oxooctadecanoyl-[acyl-carrier protein] + proton + Nicotinamide adenine dinucleotide phosphate - reduced <=> (R)-3-Hydroxyoctadecanoyl-[acyl-carrier protein] + Nicotinamide adenine dinucleotide phosphate in the cytosol. 3-oxoacyl-[acyl-carrier-protein] reductase (n-C18:0) (EC 1.1.1.100), encoded by ECBCE001MS16_RS23290 or ECBCE001MS16_RS05525.
- (R)-3-Hydroxyoctadecanoyl-[acyl-carrier protein] => Water + trans-octadec-2-enoyl-[acyl-carrier protein] in the cytosol. 3-hydroxyacyl-[acyl-carrier-protein] dehydratase (n-C18:0) (EC 4.2.1.59), no gene assigned.
- proton + Nicotinamide adenine dinucleotide - reduced + trans-octadec-2-enoyl-[acyl-carrier protein] => Nicotinamide adenine dinucleotide + Octadecanoyl-ACP (n-C18:0ACP) in the cytosol. enoyl-[acyl-carrier-protein] reductase (NADH) (n-C18:0) (EC 1.3.1.9), encoded by ECBCE001MS16_RS06750.
- proton + Malonyl-[acyl-carrier protein] + Octanoyl-ACP (n-C8:0ACP) => 3-Oxodecanoyl-[acyl-carrier protein] + acyl carrier protein + Carbon dioxide in the cytosol. 3-oxoacyl-[acyl-carrier-protein] synthase (n-C10:0) (EC 2.3.1.41), encoded by (ECBCE001MS16_RS05515 and ECBCE001MS16_RS05535) or ECBCE001MS16_RS12205.
- 3-Oxodecanoyl-[acyl-carrier protein] + proton + Nicotinamide adenine dinucleotide phosphate - reduced <=> (R)-3-Hydroxydecanoyl-[acyl-carrier protein] + Nicotinamide adenine dinucleotide phosphate in the cytosol. 3-oxoacyl-[acyl-carrier-protein] reductase (n-C10:0) (EC 1.1.1.100), encoded by ECBCE001MS16_RS05525 or ECBCE001MS16_RS23290.
- (R)-3-Hydroxydecanoyl-[acyl-carrier protein] => Water + trans-Dec-2-enoyl-[acyl-carrier protein] in the cytosol. 3-hydroxyacyl-[acyl-carrier-protein] dehydratase (n-C10:0) (EC 4.2.1.59), no gene assigned.
- proton + Nicotinamide adenine dinucleotide - reduced + trans-Dec-2-enoyl-[acyl-carrier protein] => Decanoyl-ACP (n-C10:0ACP) + Nicotinamide adenine dinucleotide in the cytosol. enoyl-[acyl-carrier-protein] reductase (NADH) (n-C10:0) (EC 1.3.1.9), encoded by ECBCE001MS16_RS06750.
- Decanoyl-ACP (n-C10:0ACP) + proton + Malonyl-[acyl-carrier protein] => 3-Oxododecanoyl-[acyl-carrier protein] + acyl carrier protein + Carbon dioxide in the cytosol. 3-oxoacyl-[acyl-carrier-protein] synthase (n-C12:0) (EC 2.3.1.41), encoded by (ECBCE001MS16_RS05535 and ECBCE001MS16_RS05515) or ECBCE001MS16_RS12205.
- 3-Oxododecanoyl-[acyl-carrier protein] + proton + Nicotinamide adenine dinucleotide phosphate - reduced <=> (R)-3-Hydroxydodecanoyl-[acyl-carrier protein] + Nicotinamide adenine dinucleotide phosphate in the cytosol. 3-oxoacyl-[acyl-carrier-protein] reductase (n-C12:0) (EC 1.1.1.100), encoded by ECBCE001MS16_RS23290 or ECBCE001MS16_RS05525.
- (R)-3-Hydroxydodecanoyl-[acyl-carrier protein] => Water + trans-Dodec-2-enoyl-[acyl-carrier protein] in the cytosol. 3-hydroxyacyl-[acyl-carrier-protein] dehydratase (n-C12:0) (EC 4.2.1.59), no gene assigned.
- proton + Nicotinamide adenine dinucleotide - reduced + trans-Dodec-2-enoyl-[acyl-carrier protein] => Dodecanoyl-ACP (n-C12:0ACP) + Nicotinamide adenine dinucleotide in the cytosol. enoyl-[acyl-carrier-protein] reductase (NADH) (n-C12:0) (EC 1.3.1.9), encoded by ECBCE001MS16_RS06750.
- 10-methyl-dodecanoyl-ACP + proton + Malonyl-[acyl-carrier protein] => 12-methyl-3-oxo-tetra-decanoyl-ACP + acyl carrier protein + Carbon dioxide in the cytosol. 10-methyl-dodecanoyl-ACPmalonyl-[acyl-carrier-protein] C-acyltransferase (decarboxylating) (EC 2.3.1.41), encoded by ECBCE001MS16_RS05515 and ECBCE001MS16_RS05535.
- 12-methyl-3-oxo-tetra-decanoyl-ACP + proton + Nicotinamide adenine dinucleotide phosphate - reduced <=> 12-methyl-3-hydroxy-tetra-decanoyl-ACP + Nicotinamide adenine dinucleotide phosphate in the cytosol. 12-methyl-3-oxo-tetra-decanoyl-ACPNADP+ oxidoreductase (EC 1.1.1.100), encoded by ECBCE001MS16_RS23290 or ECBCE001MS16_RS05525.
- 12-methyl-3-hydroxy-tetra-decanoyl-ACP => 12-methyl-trans-tetra-dec-2-enoyl-ACP + Water in the cytosol. 12-methyl-3-hydroxy-tetra-decanoyl-ACP hydro-lyase (EC 4.2.1.59), no gene assigned.
- 12-methyl-trans-tetra-dec-2-enoyl-ACP + proton + Nicotinamide adenine dinucleotide - reduced => 12-methyl-tetra-decanoyl-ACP + Nicotinamide adenine dinucleotide in the cytosol. 12-methyl-trans-tetra-dec-2-enoyl-ACPNAD+ oxidoreductase (A-specific) (EC 1.3.1.9), encoded by ECBCE001MS16_RS06750.
- 12-methyl-tetra-decanoyl-ACP + proton + Malonyl-[acyl-carrier protein] => 14-methyl-3-oxo-hexa-decanoyl-ACP + acyl carrier protein + Carbon dioxide in the cytosol. 12-methyl-tetra-decanoyl-ACPmalonyl-[acyl-carrier-protein] C-acyltransferase (decarboxylating) (EC 2.3.1.41), encoded by ECBCE001MS16_RS05515 and ECBCE001MS16_RS05535.
- 14-methyl-3-oxo-hexa-decanoyl-ACP + proton + Nicotinamide adenine dinucleotide phosphate - reduced <=> 14-methyl-3-hydroxy-hexa-decanoyl-ACP + Nicotinamide adenine dinucleotide phosphate in the cytosol. 14-methyl-3-oxo-hexa-decanoyl-ACPNADP+ oxidoreductase (EC 1.1.1.100), encoded by ECBCE001MS16_RS23290 or ECBCE001MS16_RS05525.
- 14-methyl-3-hydroxy-hexa-decanoyl-ACP => 14-methyl-trans-hexa-dec-2-enoyl-ACP + Water in the cytosol. 14-methyl-3-hydroxy-hexa-decanoyl-ACP hydro-lyase (EC 4.2.1.59), no gene assigned.
- 14-methyl-trans-hexa-dec-2-enoyl-ACP + proton + Nicotinamide adenine dinucleotide - reduced => 14-methyl-hexa-decanoyl-ACP + Nicotinamide adenine dinucleotide in the cytosol. 14-methyl-trans-hexa-dec-2-enoyl-ACPNAD+ oxidoreductase (A-specific) (EC 1.3.1.9), encoded by ECBCE001MS16_RS06750.
- 11-methyl-dodecanoyl-ACP + proton + Malonyl-[acyl-carrier protein] => 13-methyl-3-oxo-tetra-decanoyl-ACP + acyl carrier protein + Carbon dioxide in the cytosol. 11-methyl-dodecanoyl-ACPmalonyl-[acyl-carrier-protein] C-acyltransferase (decarboxylating) (EC 2.3.1.41), encoded by ECBCE001MS16_RS05535 and ECBCE001MS16_RS05515.
- 13-methyl-3-oxo-tetra-decanoyl-ACP + proton + Nicotinamide adenine dinucleotide phosphate - reduced <=> 13-methyl-3-hydroxy-tetra-decanoyl-ACP + Nicotinamide adenine dinucleotide phosphate in the cytosol. 13-methyl-3-oxo-tetra-decanoyl-ACPNADP+ oxidoreductase (EC 1.1.1.100), encoded by ECBCE001MS16_RS23290 or ECBCE001MS16_RS05525.
- 13-methyl-3-hydroxy-tetra-decanoyl-ACP => 13-methyl-trans-tetra-dec-2-enoyl-ACP + Water in the cytosol. 13-methyl-3-hydroxy-tetra-decanoyl-ACP hydro-lyase (EC 4.2.1.59), no gene assigned.
- 13-methyl-trans-tetra-dec-2-enoyl-ACP + proton + Nicotinamide adenine dinucleotide - reduced => 13-methyl-tetra-decanoyl-ACP + Nicotinamide adenine dinucleotide in the cytosol. 13-methyl-trans-tetra-dec-2-enoyl-ACPNAD+ oxidoreductase (A-specific) (EC 1.3.1.9), encoded by ECBCE001MS16_RS06750.
- 13-methyl-tetra-decanoyl-ACP + proton + Malonyl-[acyl-carrier protein] => 15-methyl-3-oxo-hexa-decanoyl-ACP + acyl carrier protein + Carbon dioxide in the cytosol. 13-methyl-tetra-decanoyl-ACPmalonyl-[acyl-carrier-protein] C-acyltransferase (decarboxylating) (EC 2.3.1.41), encoded by ECBCE001MS16_RS05535 and ECBCE001MS16_RS05515.
- 15-methyl-3-oxo-hexa-decanoyl-ACP + proton + Nicotinamide adenine dinucleotide phosphate - reduced <=> 15-methyl-3-hydroxy-hexa-decanoyl-ACP + Nicotinamide adenine dinucleotide phosphate in the cytosol. 15-methyl-3-oxo-hexa-decanoyl-ACPNADP+ oxidoreductase (EC 1.1.1.100), encoded by ECBCE001MS16_RS23290 or ECBCE001MS16_RS05525.
- 15-methyl-3-hydroxy-hexa-decanoyl-ACP => 15-methyl-trans-hexa-dec-2-enoyl-ACP + Water in the cytosol. 15-methyl-3-hydroxy-hexa-decanoyl-ACP hydro-lyase (EC 4.2.1.59), no gene assigned.
- 15-methyl-trans-hexa-dec-2-enoyl-ACP + proton + Nicotinamide adenine dinucleotide - reduced => 15-methyl-hexa-decanoyl-ACP + Nicotinamide adenine dinucleotide in the cytosol. 15-methyl-trans-hexa-dec-2-enoyl-ACPNAD+ oxidoreductase (A-specific) (EC 1.3.1.9), encoded by ECBCE001MS16_RS06750.
- 12-methyl-tridecanoyl-ACP + proton + Malonyl-[acyl-carrier protein] => 14-methyl-3-oxo-pentadecanoyl-ACP + acyl carrier protein + Carbon dioxide in the cytosol. 12-methyl-tridecanoyl-ACPmalonyl-[acyl-carrier-protein] C-acyltransferase (decarboxylating) (EC 2.3.1.41), encoded by ECBCE001MS16_RS05535 and ECBCE001MS16_RS05515.
- 14-methyl-3-oxo-pentadecanoyl-ACP + proton + Nicotinamide adenine dinucleotide phosphate - reduced <=> 14-methyl-3-hydroxy-pentadecanoyl-ACP + Nicotinamide adenine dinucleotide phosphate in the cytosol. 14-methyl-3-oxo-pentadecanoyl-ACPNADP+ oxidoreductase (EC 1.1.1.100), encoded by ECBCE001MS16_RS23290 or ECBCE001MS16_RS05525.
- 2-methylpropionyl-ACP,isobutyryl-ACP + proton + Malonyl-[acyl-carrier protein] => 4-methyl-3-oxo-pentanoyl-ACP + acyl carrier protein + Carbon dioxide in the cytosol. 2-methylpropionyl-ACPmalonyl-[acyl-carrier-protein] C-acyltransferase (decarboxylating) (EC 2.3.1.41), encoded by ECBCE001MS16_RS05515 and ECBCE001MS16_RS05535.
- 4-methyl-3-oxo-pentanoyl-ACP + proton + Nicotinamide adenine dinucleotide phosphate - reduced <=> 4-methyl-3-hydroxy-pentanoyl-ACP + Nicotinamide adenine dinucleotide phosphate in the cytosol. 4-methyl-3-oxo-pentanoyl-ACPNADP+ oxidoreductase (EC 1.1.1.100), encoded by ECBCE001MS16_RS05525 or ECBCE001MS16_RS23290.
- 3-methylbutanoyl-ACP,isovaleryl-ACP + proton + Malonyl-[acyl-carrier protein] => 5-methyl-3-oxo-hexanoyl-ACP + acyl carrier protein + Carbon dioxide in the cytosol. 3-methylbutanoyl-ACPmalonyl-[acyl-carrier-protein] C-acyltransferase (decarboxylating) (EC 2.3.1.41), encoded by ECBCE001MS16_RS05535 and ECBCE001MS16_RS05515.
- 5-methyl-3-oxo-hexanoyl-ACP + proton + Nicotinamide adenine dinucleotide phosphate - reduced <=> 5-methyl-3-hydroxy-hexanoyl-ACP + Nicotinamide adenine dinucleotide phosphate in the cytosol. 5-methyl-3-oxo-hexanoyl-ACPNADP+ oxidoreductase (EC 1.1.1.100), encoded by ECBCE001MS16_RS05525 or ECBCE001MS16_RS23290.
- 5-methyl-3-hydroxy-hexanoyl-ACP => 5-methyl-trans-hex-2-enoyl-ACP + Water in the cytosol. 5-methyl-3-hydroxy-hexanoyl-ACP hydro-lyase (EC 4.2.1.59), no gene assigned.
- 5-methyl-trans-hex-2-enoyl-ACP + proton + Nicotinamide adenine dinucleotide - reduced => 5-methyl-hexanoyl-ACP + Nicotinamide adenine dinucleotide in the cytosol. 5-methyl-trans-hex-2-enoyl-ACPNAD+ oxidoreductase (A-specific) (EC 1.3.1.9), encoded by ECBCE001MS16_RS06750.
- 5-methyl-hexanoyl-ACP + proton + Malonyl-[acyl-carrier protein] => 7-methyl-3-oxo-octanoyl-ACP + acyl carrier protein + Carbon dioxide in the cytosol. 5-methyl-hexanoyl-ACPmalonyl-[acyl-carrier-protein] C-acyltransferase (decarboxylating) (EC 2.3.1.41), encoded by ECBCE001MS16_RS05535 and ECBCE001MS16_RS05515.
- 7-methyl-3-oxo-octanoyl-ACP + proton + Nicotinamide adenine dinucleotide phosphate - reduced <=> 7-methyl-3-hydroxy-octanoyl-ACP + Nicotinamide adenine dinucleotide phosphate in the cytosol. 7-methyl-3-oxo-octanoyl-ACPNADP+ oxidoreductase (EC 1.1.1.100), encoded by ECBCE001MS16_RS23290 or ECBCE001MS16_RS05525.
- 7-methyl-3-hydroxy-octanoyl-ACP => 7-methyl-trans-oct-2-enoyl-ACP + Water in the cytosol. 7-methyl-3-hydroxy-octanoyl-ACP hydro-lyase (EC 4.2.1.59), no gene assigned.
- 7-methyl-trans-oct-2-enoyl-ACP + proton + Nicotinamide adenine dinucleotide - reduced => 7-methyl-octanoyl-ACP + Nicotinamide adenine dinucleotide in the cytosol. 7-methyl-trans-oct-2-enoyl-ACPNAD+ oxidoreductase (A-specific) (EC 1.3.1.9), encoded by ECBCE001MS16_RS06750.
- 7-methyl-octanoyl-ACP + proton + Malonyl-[acyl-carrier protein] => 9-methyl-3-oxo-decanoyl-ACP + acyl carrier protein + Carbon dioxide in the cytosol. 7-methyl-octanoyl-ACPmalonyl-[acyl-carrier-protein] C-acyltransferase (decarboxylating) (EC 2.3.1.41), encoded by ECBCE001MS16_RS05535 and ECBCE001MS16_RS05515.
- 9-methyl-3-oxo-decanoyl-ACP + proton + Nicotinamide adenine dinucleotide phosphate - reduced <=> 9-methyl-3-hydroxy-decanoyl-ACP + Nicotinamide adenine dinucleotide phosphate in the cytosol. 9-methyl-3-oxo-decanoyl-ACPNADP+ oxidoreductase (EC 1.1.1.100), encoded by ECBCE001MS16_RS23290 or ECBCE001MS16_RS05525.
- 9-methyl-3-hydroxy-decanoyl-ACP => 9-methyl-trans-dec-2-enoyl-ACP + Water in the cytosol. 9-methyl-3-hydroxy-decanoyl-ACP hydro-lyase (EC 4.2.1.59), no gene assigned.
- 9-methyl-trans-dec-2-enoyl-ACP + proton + Nicotinamide adenine dinucleotide - reduced => 9-methyl-decanoyl-ACP + Nicotinamide adenine dinucleotide in the cytosol. 9-methyl-trans-dec-2-enoyl-ACPNAD+ oxidoreductase (A-specific) (EC 1.3.1.9), encoded by ECBCE001MS16_RS06750.
- 9-methyl-decanoyl-ACP + proton + Malonyl-[acyl-carrier protein] => 11-methyl-3-oxo-dodecanoyl-ACP + acyl carrier protein + Carbon dioxide in the cytosol. 9-methyl-decanoyl-ACPmalonyl-[acyl-carrier-protein] C-acyltransferase (decarboxylating) (EC 2.3.1.41), encoded by ECBCE001MS16_RS05515 and ECBCE001MS16_RS05535.
- 11-methyl-3-oxo-dodecanoyl-ACP + proton + Nicotinamide adenine dinucleotide phosphate - reduced <=> 11-methyl-3-hydroxy-dodecanoyl-ACP + Nicotinamide adenine dinucleotide phosphate in the cytosol. 11-methyl-3-oxo-dodecanoyl-ACPNADP+ oxidoreductase (EC 1.1.1.100), encoded by ECBCE001MS16_RS23290 or ECBCE001MS16_RS05525.
- 11-methyl-3-hydroxy-dodecanoyl-ACP => 11-methyl-trans-dodec-2-enoyl-ACP + Water in the cytosol. 11-methyl-3-hydroxy-dodecanoyl-ACP hydro-lyase (EC 4.2.1.59), no gene assigned.
- 11-methyl-trans-dodec-2-enoyl-ACP + proton + Nicotinamide adenine dinucleotide - reduced => 11-methyl-dodecanoyl-ACP + Nicotinamide adenine dinucleotide in the cytosol. 11-methyl-trans-dodec-2-enoyl-ACPNAD+ oxidoreductase (A-specific) (EC 1.3.1.9), encoded by ECBCE001MS16_RS06750.
- 2-methylbutanoyl-ACP,2-methylbutyryl-ACP + proton + Malonyl-[acyl-carrier protein] => 4-methyl-3-oxo-hexanoyl-ACP + acyl carrier protein + Carbon dioxide in the cytosol. 4-methyl-3-oxo-hexanoyl-ACPmalonyl-[acyl-carrier-protein] C-acyltransferase (decarboxylating) (EC 2.3.1.41), encoded by ECBCE001MS16_RS05535 and ECBCE001MS16_RS05515.
- 4-methyl-3-oxo-hexanoyl-ACP + proton + Nicotinamide adenine dinucleotide phosphate - reduced <=> 4-methyl-3-hydroxy-hexanoyl-ACP + Nicotinamide adenine dinucleotide phosphate in the cytosol. 4-methyl-3-oxo-hexanoyl-ACPNADP+ oxidoreductase (EC 1.1.1.100), encoded by ECBCE001MS16_RS05525 or ECBCE001MS16_RS23290.
- 4-methyl-3-hydroxy-hexanoyl-ACP => 4-methyl-trans-hex-2-enoyl-ACP + Water in the cytosol. 4-methyl-3-hydroxy-hexanoyl-ACP hydro-lyase (EC 4.2.1.59), no gene assigned.
- 4-methyl-trans-hex-2-enoyl-ACP + proton + Nicotinamide adenine dinucleotide - reduced => 4-methyl-hexanoyl-ACP + Nicotinamide adenine dinucleotide in the cytosol. 4-methyl-trans-hex-2-enoyl-ACPNAD+ oxidoreductase (A-specific) (EC 1.3.1.9), encoded by ECBCE001MS16_RS06750.
- 4-methyl-hexanoyl-ACP + proton + Malonyl-[acyl-carrier protein] => 6-methyl-3-oxo-octanoyl-ACP + acyl carrier protein + Carbon dioxide in the cytosol. 4-methyl-hexanoyl-ACPmalonyl-[acyl-carrier-protein] C-acyltransferase (decarboxylating) (EC 2.3.1.41), encoded by ECBCE001MS16_RS05515 and ECBCE001MS16_RS05535.
- 6-methyl-3-oxo-octanoyl-ACP + proton + Nicotinamide adenine dinucleotide phosphate - reduced <=> 6-methyl-3-hydroxy-octanoyl-ACP + Nicotinamide adenine dinucleotide phosphate in the cytosol. 6-methyl-3-oxo-octanoyl-ACPNADP+ oxidoreductase (EC 1.1.1.100), encoded by ECBCE001MS16_RS23290 or ECBCE001MS16_RS05525.
- 6-methyl-3-hydroxy-octanoyl-ACP => 6-methyl-trans-oct-2-enoyl-ACP + Water in the cytosol. 6-methyl-3-hydroxy-octanoyl-ACP hydro-lyase (EC 4.2.1.59), no gene assigned.
- 6-methyl-trans-oct-2-enoyl-ACP + proton + Nicotinamide adenine dinucleotide - reduced => 6-methyl-octanoyl-ACP + Nicotinamide adenine dinucleotide in the cytosol. 6-methyl-trans-oct-2-enoyl-ACPNAD+ oxidoreductase (A-specific) (EC 1.3.1.9), encoded by ECBCE001MS16_RS06750.
- 6-methyl-octanoyl-ACP + proton + Malonyl-[acyl-carrier protein] => 8-methyl-3-oxo-decanoyl-ACP + acyl carrier protein + Carbon dioxide in the cytosol. 6-methyl-octanoyl-ACPmalonyl-[acyl-carrier-protein] C-acyltransferase (decarboxylating) (EC 2.3.1.41), encoded by ECBCE001MS16_RS05535 and ECBCE001MS16_RS05515.
- 8-methyl-3-oxo-decanoyl-ACP + proton + Nicotinamide adenine dinucleotide phosphate - reduced <=> 8-methyl-3-hydroxy-decanoyl-ACP + Nicotinamide adenine dinucleotide phosphate in the cytosol. 8-methyl-3-oxo-decanoyl-ACPNADP+ oxidoreductase (EC 1.1.1.100), encoded by ECBCE001MS16_RS23290 or ECBCE001MS16_RS05525.
- 8-methyl-3-hydroxy-decanoyl-ACP => 8-methyl-trans-dec-2-enoyl-ACP + Water in the cytosol. 8-methyl-3-hydroxy-decanoyl-ACP hydro-lyase (EC 4.2.1.59), no gene assigned.
- 8-methyl-trans-dec-2-enoyl-ACP + proton + Nicotinamide adenine dinucleotide - reduced => 8-methyl-decanoyl-ACP + Nicotinamide adenine dinucleotide in the cytosol. 8-methyl-trans-dec-2-enoyl-ACPNAD+ oxidoreductase (A-specific) (EC 1.3.1.9), encoded by ECBCE001MS16_RS06750.
- 8-methyl-decanoyl-ACP + proton + Malonyl-[acyl-carrier protein] => 10-methyl-3-oxo-dodecanoyl-ACP + acyl carrier protein + Carbon dioxide in the cytosol. 8-methyl-decanoyl-ACPmalonyl-[acyl-carrier-protein] C-acyltransferase (decarboxylating) (EC 2.3.1.41), encoded by ECBCE001MS16_RS05515 and ECBCE001MS16_RS05535.
- 10-methyl-3-oxo-dodecanoyl-ACP + proton + Nicotinamide adenine dinucleotide phosphate - reduced <=> 10-methyl-3-hydroxy-dodecanoyl-ACP + Nicotinamide adenine dinucleotide phosphate in the cytosol. 10-methyl-3-oxo-dodecanoyl-ACPNADP+ oxidoreductase (EC 1.1.1.100), encoded by ECBCE001MS16_RS05525 or ECBCE001MS16_RS23290.
- 10-methyl-3-hydroxy-dodecanoyl-ACP => 10-methyl-trans-dodec-2-enoyl-ACP + Water in the cytosol. 10-methyl-3-hydroxy-dodecanoyl-ACP hydro-lyase (EC 4.2.1.59), no gene assigned.
- 10-methyl-trans-dodec-2-enoyl-ACP + proton + Nicotinamide adenine dinucleotide - reduced => 10-methyl-dodecanoyl-ACP + Nicotinamide adenine dinucleotide in the cytosol. 10-methyl-trans-dodec-2-enoyl-ACPNAD+ oxidoreductase (A-specific) (EC 1.3.1.9), encoded by ECBCE001MS16_RS06750.
- 4-methyl-pentanoyl-ACP + proton + Malonyl-[acyl-carrier protein] => 6-methyl-3-oxo-heptanoyl-ACP + acyl carrier protein + Carbon dioxide in the cytosol. 4-methyl-pentanoyl-ACPmalonyl-[acyl-carrier-protein] C-acyltransferase (decarboxylating) (EC 2.3.1.41), encoded by ECBCE001MS16_RS05535 and ECBCE001MS16_RS05515.
- 6-methyl-3-oxo-heptanoyl-ACP + proton + Nicotinamide adenine dinucleotide phosphate - reduced <=> 6-methyl-3-hydroxy-heptanoyl-ACP + Nicotinamide adenine dinucleotide phosphate in the cytosol. 6-methyl-3-oxo-heptanoyl-ACPNADP+ oxidoreductase (EC 1.1.1.100), encoded by ECBCE001MS16_RS05525 or ECBCE001MS16_RS23290.
- Butyryl-ACP (n-C4:0ACP) + proton + Malonyl-[acyl-carrier protein] => 3-Oxohexanoyl-[acyl-carrier protein] + acyl carrier protein + Carbon dioxide in the cytosol. 3-oxoacyl-[acyl-carrier-protein] synthase (n-C6:0) (EC 2.3.1.41), encoded by (ECBCE001MS16_RS05515 and ECBCE001MS16_RS05535) or ECBCE001MS16_RS12205.
- 3-Oxohexanoyl-[acyl-carrier protein] + proton + Nicotinamide adenine dinucleotide phosphate - reduced <=> (R)-3-Hydroxyhexanoyl-[acyl-carrier protein] + Nicotinamide adenine dinucleotide phosphate in the cytosol. 3-oxoacyl-[acyl-carrier-protein] reductase (n-C6:0) (EC 1.1.1.100), encoded by ECBCE001MS16_RS23290 or ECBCE001MS16_RS05525.
- (R)-3-Hydroxyhexanoyl-[acyl-carrier protein] => Water + trans-Hex-2-enoyl-[acyl-carrier protein] in the cytosol. 3-hydroxyacyl-[acyl-carrier-protein] dehydratase (n-C6:0) (EC 4.2.1.59), no gene assigned.
- proton + Nicotinamide adenine dinucleotide - reduced + trans-Hex-2-enoyl-[acyl-carrier protein] => Hexanoyl-ACP (n-C6:0ACP) + Nicotinamide adenine dinucleotide in the cytosol. enoyl-[acyl-carrier-protein] reductase (NADH) (n-C6:0) (EC 1.3.1.9), encoded by ECBCE001MS16_RS06750.
- proton + Hexanoyl-ACP (n-C6:0ACP) + Malonyl-[acyl-carrier protein] => 3-Oxooctanoyl-[acyl-carrier protein] + acyl carrier protein + Carbon dioxide in the cytosol. 3-oxoacyl-[acyl-carrier-protein] synthase (n-C8:0) (EC 2.3.1.41), encoded by (ECBCE001MS16_RS05535 and ECBCE001MS16_RS05515) or ECBCE001MS16_RS12205.
- 3-Oxooctanoyl-[acyl-carrier protein] + proton + Nicotinamide adenine dinucleotide phosphate - reduced <=> (R)-3-Hydroxyoctanoyl-[acyl-carrier protein] + Nicotinamide adenine dinucleotide phosphate in the cytosol. 3-oxoacyl-[acyl-carrier-protein] reductase (n-C8:0) (EC 1.1.1.100), encoded by ECBCE001MS16_RS23290 or ECBCE001MS16_RS05525.
- (R)-3-Hydroxyoctanoyl-[acyl-carrier protein] => Water + trans-Oct-2-enoyl-[acyl-carrier protein] in the cytosol. 3-hydroxyacyl-[acyl-carrier-protein] dehydratase (n-C8:0) (EC 4.2.1.59), no gene assigned.
- proton + Nicotinamide adenine dinucleotide - reduced + trans-Oct-2-enoyl-[acyl-carrier protein] => Nicotinamide adenine dinucleotide + Octanoyl-ACP (n-C8:0ACP) in the cytosol. enoyl-[acyl-carrier-protein] reductase (NADH) (n-C8:0) (EC 1.3.1.9), encoded by ECBCE001MS16_RS06750.
- 6-methyl-heptanoyl-ACP + proton + Malonyl-[acyl-carrier protein] => 8-methyl-3-oxo-nonanoyl-ACP + acyl carrier protein + Carbon dioxide in the cytosol. 6-methyl-heptanoyl-ACPmalonyl-[acyl-carrier-protein] C-acyltransferase (decarboxylating) (EC 2.3.1.41), encoded by ECBCE001MS16_RS05515 and ECBCE001MS16_RS05535.
- 8-methyl-3-oxo-nonanoyl-ACP + proton + Nicotinamide adenine dinucleotide phosphate - reduced <=> 8-methyl-3-hydroxy-nonanoyl-ACP + Nicotinamide adenine dinucleotide phosphate in the cytosol. 8-methyl-3-oxo-nonanoyl-ACPNADP+ oxidoreductase (EC 1.1.1.100), encoded by ECBCE001MS16_RS23290 or ECBCE001MS16_RS05525.
- 8-methyl-nonanoyl-ACP + proton + Malonyl-[acyl-carrier protein] => 10-methyl-3-oxo-undecanoyl-ACP + acyl carrier protein + Carbon dioxide in the cytosol. 8-methyl-nonanoyl-ACPmalonyl-[acyl-carrier-protein] C-acyltransferase (decarboxylating) (EC 2.3.1.41), encoded by ECBCE001MS16_RS05515 and ECBCE001MS16_RS05535.
- 10-methyl-3-oxo-undecanoyl-ACP + proton + Nicotinamide adenine dinucleotide phosphate - reduced <=> 10-methyl-3-hydroxy-undecanoyl-ACP + Nicotinamide adenine dinucleotide phosphate in the cytosol. 10-methyl-3-oxo-undecanoyl-ACPNADP+ oxidoreductase (EC 1.1.1.100), encoded by ECBCE001MS16_RS23290 or ECBCE001MS16_RS05525.
- Acetyl-ACP + proton + Malonyl-[acyl-carrier protein] => acyl carrier protein + Acetoacetyl-ACP + Carbon dioxide in the cytosol. beta-ketoacyl-ACP synthase (EC 2.3.1.41), encoded by (ECBCE001MS16_RS05515 and ECBCE001MS16_RS05535) or ECBCE001MS16_RS12205.
- Acetoacetyl-ACP + proton + Nicotinamide adenine dinucleotide phosphate - reduced <=> (3R)-3-Hydroxyacyl-[acyl-carrier protein] + Nicotinamide adenine dinucleotide phosphate in the cytosol. 3-oxoacyl-[acyl-carrier-protein] reductase (n-C4:0) (EC 1.1.1.100), encoded by ECBCE001MS16_RS23290 or ECBCE001MS16_RS05525.
- (3R)-3-Hydroxyacyl-[acyl-carrier protein] => But-2-enoyl-[acyl-carrier protein] + Water in the cytosol. 3-hydroxyacyl-[acyl-carrier-protein] dehydratase (n-C4:0) (EC 4.2.1.59), no gene assigned.
- But-2-enoyl-[acyl-carrier protein] + proton + Nicotinamide adenine dinucleotide - reduced => Butyryl-ACP (n-C4:0ACP) + Nicotinamide adenine dinucleotide in the cytosol. enoyl-[acyl-carrier-protein] reductase (NADH) (n-C4:0) (EC 1.3.1.9), encoded by ECBCE001MS16_RS06750.
- 12-methyl-trans-tridec-2-enoyl-ACP + proton + Nicotinamide adenine dinucleotide - reduced => 12-methyl-tridecanoyl-ACP + Nicotinamide adenine dinucleotide in the cytosol. 12-methyl-trans-tridec-2-enoyl-ACPNAD+ oxidoreductase (A-specific) (EC 1.3.1.9), encoded by ECBCE001MS16_RS06750.
- 14-methyl-trans-pentadec-2-enoyl-ACP + proton + Nicotinamide adenine dinucleotide - reduced => 14-methyl-pentadecanoyl-ACP + Nicotinamide adenine dinucleotide in the cytosol. 14-methyl-trans-pentadec-2-enoyl-ACPNAD+ oxidoreductase (A-specific) (EC 1.3.1.9), encoded by ECBCE001MS16_RS06750.
- 4-methyl-trans-pent-2-enoyl-ACP + proton + Nicotinamide adenine dinucleotide - reduced => 4-methyl-pentanoyl-ACP + Nicotinamide adenine dinucleotide in the cytosol. 4-methyl-trans-pent-2-enoyl-ACPNAD+ oxidoreductase (A-specific) (EC 1.3.1.9), encoded by ECBCE001MS16_RS06750.
- 6-methyl-trans-hept-2-enoyl-ACP + proton + Nicotinamide adenine dinucleotide - reduced => 6-methyl-heptanoyl-ACP + Nicotinamide adenine dinucleotide in the cytosol. 6-methyl-trans-hept-2-enoyl-ACPNAD+ oxidoreductase (A-specific) (EC 1.3.1.9), encoded by ECBCE001MS16_RS06750.
- 8-methyl-trans-non-2-enoyl-ACP + proton + Nicotinamide adenine dinucleotide - reduced => 8-methyl-nonanoyl-ACP + Nicotinamide adenine dinucleotide in the cytosol. 8-methyl-trans-non-2-enoyl-ACPNAD+ oxidoreductase (A-specific) (EC 1.3.1.9), encoded by ECBCE001MS16_RS06750.
- 2-Methylprop-2-enoyl-CoA + Water => (S)-3-Hydroxyisobutyryl-CoA in the cytosol. 3-hydroxyacyl-CoA dehydratase (3-hydroxyisobutyryl-CoA) (EC 4.2.1.17), encoded by ECBCE001MS16_RS12290 or ECBCE001MS16_RS21515.
- (R)-3-hydroxybutanoyl-CoA(4-) <=> crotonoyl-CoA(4-) + Water in the cytosol. 3-hydroxyacyl-CoA ((R)-3-hydroxybutanoyl-CoA) (EC 4.2.1.55), encoded by ECBCE001MS16_RS23280.
- (S)-3-hydroxybutanoyl-CoA(4-) <=> crotonoyl-CoA(4-) + Water in the cytosol. 3-hydroxyacyl-CoA dehydratase (3-hydroxybutanoyl-CoA) (EC 4.2.1.17), encoded by ECBCE001MS16_RS12290 or ECBCE001MS16_RS21515.
- 2-methylcrotonoyl-CoA(4-) + Water <=> (2S,3S)-3-hydroxy-2-methylbutanoyl-CoA(4-) in the cytosol. 2-Methylprop-2-enoyl-CoA (2-Methylbut-2-enoyl-CoA) (EC 4.2.1.17), encoded by ECBCE001MS16_RS21515 or ECBCE001MS16_RS12290.
- (2S,3S)-3-hydroxy-2-methylbutanoyl-CoA(4-) + Nicotinamide adenine dinucleotide <=> 2-methylacetoacetyl-CoA(4-) + proton + Nicotinamide adenine dinucleotide - reduced in the cytosol. 3-hydroxyacyl-CoA dehydrogenase (2-Methylacetoacetyl-CoA) (EC 1.1.1.35), encoded by ((ECBCE001MS16_RS21515 or ECBCE001MS16_RS12290) and unknown gene) or (ECBCE001MS16_RS12290 or ECBCE001MS16_RS21515).
- ATP + Coenzyme A + tetradecanoate (n-C14:0) => AMP + Diphosphate + Tetradecanoyl-CoA (n-C14:0CoA) in the cytosol. Fatty-Acid- Coenzyme A Ligase (Tetradecanoate) (EC 6.2.1.3), encoded by ECBCE001MS16_RS09545 or WP_001295492.1.
- ATP + Coenzyme A + Hexadecanoate (n-C16:0) => AMP + Palmitoyl-CoA (n-C16:0CoA) + Diphosphate in the cytosol. C160 Fatty Acid Activation (EC 6.2.1.3), encoded by WP_001295492.1 or ECBCE001MS16_RS09545.
- ATP + Coenzyme A + Hexadecenoate (n-C16:1) <=> AMP + Hexadecenoyl-CoA (n-C16:1CoA) + Diphosphate in the cytosol. Fatty-Acid- Coenzyme A Ligase (Hexadecenoate), encoded by ECBCE001MS16_RS09545 or WP_001295492.1.
- ATP + Coenzyme A + octadecanoate (n-C18:0) => AMP + Diphosphate + Stearoyl-CoA (n-C18:0CoA) in the cytosol. C180 Fatty Acid Activation (EC 6.2.1.3), encoded by ECBCE001MS16_RS09545 or WP_001295492.1.
- ATP + Coenzyme A + octadecenoate (n-C18:1) => AMP + Octadecenoyl-CoA (n-C18:1CoA) + Diphosphate in the cytosol. C181 Fatty Acid Activation (EC 6.2.1.3), encoded by ECBCE001MS16_RS09545 or WP_001295492.1.
- ATP + Coenzyme A + Fatty acid (Anteiso-C15:0) <=> fa4coa,Anteiso-C15:0 CoA Anteisopentadecanoyl-CoA + AMP + Diphosphate in the cytosol. fatty-acid--CoA ligase (ANTEISO15) (EC 6.2.1.3), encoded by ECBCE001MS16_RS09545 or WP_001295492.1.
- ATP + Coenzyme A + Fatty acid (Anteiso-C17:0) <=> fa12coa,Anteiso-C17:0 CoA Anteisoheptadecanoyl-CoA + AMP + Diphosphate in the cytosol. fatty-acid--CoA ligase (ANTEISO17) (EC 6.2.1.3), encoded by WP_001295492.1 or ECBCE001MS16_RS09545.
- ATP + Coenzyme A + Fatty acid (Iso-C14:0) <=> AMP + fa1coa,Iso-C14:0 CoA Isotetradecanoyl-CoA + Diphosphate in the cytosol. fatty-acid--CoA ligase (ISO14) (EC 6.2.1.3), encoded by ECBCE001MS16_RS09545 or WP_001295492.1.
- ATP + Coenzyme A + Fatty acid (Iso-C15:0) <=> AMP + fa3coa,Iso-C15:0 CoA Isopentadecanoyl-CoA + Diphosphate in the cytosol. fatty-acid--CoA ligase (ISO15) (EC 6.2.1.3), encoded by WP_001295492.1 or ECBCE001MS16_RS09545.
- ATP + Coenzyme A + Fatty acid (iso-C16:0) <=> AMP + fa6coa,Iso-C16:0 CoA Isohexadecanoyl-CoA + Diphosphate in the cytosol. fatty-acid--CoA ligase (ISO16) (EC 6.2.1.3), encoded by WP_001295492.1 or ECBCE001MS16_RS09545.
- ATP + Coenzyme A + Fatty acid (Iso-C17:0) <=> AMP + fa11coa, Iso-C17:0 CoA Isoheptadecanoyl-CoA + Diphosphate in the cytosol. fatty-acid--CoA ligase (ISO17) (EC 6.2.1.3), encoded by WP_001295492.1 or ECBCE001MS16_RS09545.
- Acetoacetyl-CoA + proton + Nicotinamide adenine dinucleotide - reduced <=> (S)-3-hydroxybutanoyl-CoA(4-) + Nicotinamide adenine dinucleotide in the cytosol. 3-hydroxyacyl-CoA dehydrogenase (acetoacetyl-CoA) (EC 1.1.1.35), encoded by ((ECBCE001MS16_RS12290 or ECBCE001MS16_RS21515) and unknown gene) or (ECBCE001MS16_RS21515 or ECBCE001MS16_RS12290).
- 3-Oxohexanoyl-CoA + proton + Nicotinamide adenine dinucleotide - reduced <=> (S)-3-Hydroxyhexanoyl-CoA + Nicotinamide adenine dinucleotide in the cytosol. 3-hydroxyacyl-CoA dehydrogenase (3-oxohexanoyl-CoA) (EC 1.1.1.35), encoded by ((ECBCE001MS16_RS21515 or ECBCE001MS16_RS12290) and unknown gene) or (ECBCE001MS16_RS12290 or ECBCE001MS16_RS21515).
- 3-Oxooctanoyl-CoA + proton + Nicotinamide adenine dinucleotide - reduced <=> (S)-3-Hydroxyoctanoyl-CoA + Nicotinamide adenine dinucleotide in the cytosol. 3-hydroxyacyl-CoA dehydrogenase (3-oxooctanoyl-CoA) (EC 1.1.1.35), encoded by (unknown gene and (ECBCE001MS16_RS12290 or ECBCE001MS16_RS21515)) or (ECBCE001MS16_RS12290 or ECBCE001MS16_RS21515).
- (S)-3-Hydroxyoctanoyl-CoA <=> Water + trans-Oct-2-enoyl-CoA in the cytosol. 3-hydroxyacyl-CoA dehydratase (3-hydroxyoctanoyl-CoA) (EC 4.2.1.17), encoded by ECBCE001MS16_RS12290 or ECBCE001MS16_RS21515.
- 3-Oxodecanoyl-CoA + proton + Nicotinamide adenine dinucleotide - reduced <=> (S)-3-Hydroxydecanoyl-CoA + Nicotinamide adenine dinucleotide in the cytosol. 3-hydroxyacyl-CoA dehydrogenase (3-oxodecanoyl-CoA) (EC 1.1.1.35), encoded by (unknown gene and (ECBCE001MS16_RS12290 or ECBCE001MS16_RS21515)) or (ECBCE001MS16_RS21515 or ECBCE001MS16_RS12290).
- (S)-3-Hydroxydecanoyl-CoA <=> trans-Dec-2-enoyl-CoA + Water in the cytosol. 3-hydroxyacyl-CoA dehydratase (3-hydroxydecanoyl-CoA) (EC 4.2.1.17), encoded by ECBCE001MS16_RS12290 or ECBCE001MS16_RS21515.
- 3-Oxododecanoyl-CoA + proton + Nicotinamide adenine dinucleotide - reduced <=> (S)-3-Hydroxydodecanoyl-CoA + Nicotinamide adenine dinucleotide in the cytosol. 3-hydroxyacyl-CoA dehydrogenase (3-oxododecanoyl-CoA) (EC 1.1.1.35), encoded by (unknown gene and (ECBCE001MS16_RS12290 or ECBCE001MS16_RS21515)) or (ECBCE001MS16_RS12290 or ECBCE001MS16_RS21515).
- (S)-3-Hydroxydodecanoyl-CoA <=> trans-Dodec-2-enoyl-CoA + Water in the cytosol. 3-hydroxyacyl-CoA dehydratase (3-hydroxydodecanoyl-CoA) (EC 4.2.1.17), encoded by ECBCE001MS16_RS12290 or ECBCE001MS16_RS21515.
- 3-Oxotetradecanoyl-CoA + proton + Nicotinamide adenine dinucleotide - reduced <=> (S)-3-Hydroxytetradecanoyl-CoA + Nicotinamide adenine dinucleotide in the cytosol. 3-hydroxyacyl-CoA dehydrogenase (3-oxotetradecanoyl-CoA) (EC 1.1.1.35), encoded by ((ECBCE001MS16_RS21515 or ECBCE001MS16_RS12290) and unknown gene) or (ECBCE001MS16_RS21515 or ECBCE001MS16_RS12290).
- (S)-3-Hydroxytetradecanoyl-CoA <=> Water + trans-Tetradec-2-enoyl-CoA in the cytosol. 3-hydroxyacyl-CoA dehydratase (3-hydroxytetradecanoyl-CoA) (EC 4.2.1.17), encoded by ECBCE001MS16_RS12290 or ECBCE001MS16_RS21515.
- 3-oxopalmitoyl-CoA(4-) + proton + Nicotinamide adenine dinucleotide - reduced <=> (S)-3-Hydroxyhexadecanoyl-CoA + Nicotinamide adenine dinucleotide in the cytosol. 3-hydroxyacyl-CoA dehydrogenase (3-oxohexadecanoyl-CoA) (EC 1.1.1.35), encoded by (unknown gene and (ECBCE001MS16_RS12290 or ECBCE001MS16_RS21515)) or (ECBCE001MS16_RS21515 or ECBCE001MS16_RS12290).
- (S)-3-Hydroxyhexadecanoyl-CoA <=> Water + trans-Hexadec-2-enoyl-CoA in the cytosol. 3-hydroxyacyl-CoA dehydratase (3-hydroxyhexadecanoyl-CoA) (EC 4.2.1.17), encoded by ECBCE001MS16_RS21515 or ECBCE001MS16_RS12290.
- (3S)-3-Hydroxyadipyl-CoA + Nicotinamide adenine dinucleotide => proton + Nicotinamide adenine dinucleotide - reduced + 3-Oxoadipyl-CoA in the cytosol. 3-hydroxyadipyl-CoA dehydrogenase (NADH) (EC 1.1.1.35), encoded by ((ECBCE001MS16_RS12290 or ECBCE001MS16_RS21515) and unknown gene) or (ECBCE001MS16_RS12290 or ECBCE001MS16_RS21515).
- docosanoylcoa + Water <=> Coenzyme A + Behenic acid + proton in the cytosol. Palmitoyl Coenzyme A Hydrolase, encoded by ECBCE001MS16_RS11390 or ECBCE001MS16_RS01060.
- Water + tetracosanoyl-CoA (n-C24:0CoA) <=> Coenzyme A + proton + lignocerate in the cytosol. Palmitoyl Coenzyme A Hydrolase (EC 3.1.2.2), encoded by ECBCE001MS16_RS01060 or ECBCE001MS16_RS11390.
- Water + nervonyl coenzyme A <=> Coenzyme A + proton + nervonate in the cytosol. RE3237, encoded by ECBCE001MS16_RS01060 or ECBCE001MS16_RS11390.
- 11-cis-eicosenoyl-CoA + Water <=> Eicosenoic acid + Coenzyme A + proton in the cytosol. RE3238, encoded by ECBCE001MS16_RS11390 or ECBCE001MS16_RS01060.
- cis-13-docosenoyl-CoA + Water <=> Coenzyme A + docosenoic acid (C22:1) + proton in the cytosol. RE3239, encoded by ECBCE001MS16_RS01060 or ECBCE001MS16_RS11390.